# Cardiolipin Biosynthesis CL(a-15:0/17:0/18:2(9Z,11Z)/22:0) (SMP0664964)

Organism: Rattus norvegicus
Category: Metabolite Pathway / Metabolic
Propagated by homology from SMP0224452

## Description
Cardiolipin (CL) is an important component of the inner mitochondrial membrane where it constitutes about 20% of the total lipid composition. It is essential for the optimal function of numerous enzymes that are involved in mitochondrial energy metabolism (Wikipedia). Cardiolipin biosynthesis occurs mainly in the mitochondria, but there also exists an alternative synthesis route for CDP-diacylglycerol that takes place in the endoplasmic reticulum. This second route may supplement this pathway. All membrane-localized enzymes are coloured dark green in the image. First, dihydroxyacetone phosphate (or glycerone phosphate) from glycolysis is used by the cytosolic enzyme glycerol-3-phosphate dehydrogenase [NAD(+)] to synthesize sn-glycerol 3-phosphate. Second, the mitochondrial outer membrane enzyme glycerol-3-phosphate acyltransferase esterifies an acyl-group to the sn-1 position of sn-glycerol 3-phosphate to form 1-acyl-sn-glycerol 3-phosphate (lysophosphatidic acid or LPA). Third, the enzyme 1-acyl-sn-glycerol-3-phosphate acyltransferase converts LPA into phosphatidic acid (PA or 1,2-diacyl-sn-glycerol 3-phosphate) by esterifying an acyl-group to the sn-2 position of the glycerol backbone. PA is then transferred to the inner mitochondrial membrane to continue cardiolipin synthesis. Fourth, magnesium-dependent phosphatidate cytidylyltransferase catalyzes the conversion of PA into CDP-diacylglycerol. Fifth, CDP-diacylglycerol--glycerol-3-phosphate 3-phosphatidyltransferase synthesizes phosphatidylglycerophosphate (PGP). Sixth, phosphatidylglycerophosphatase and protein-tyrosine phosphatase dephosphorylates PGP to form phosphatidylglycerol (PG). Last, cardiolipin synthase catalyzes the synthesis of cardiolipin by transferring a phosphatidyl group from a second CDP-diacylglycerol to PG. It requires a divalent metal cation cofactor.

## References
PMID 15057822, PMID 22673903, PMID 15489334, PMID 15632090